Cardiolipin Biosynthesis CL(a-13:0/a-25:0/a-17:0/i-16:0) (SMP0044998, PW045902)

Organism: Homo sapiens
Category: Metabolite Pathway / Disease

Summary:
Cardiolipin (CL) is an important component of the inner mitochondrial membrane where it constitutes about 20% of the total lipid composition. It is essential for the optimal function of numerous enzymes that are involved in mitochondrial energy metabolism. (Wikipedia) Cardiolipin biosynthesis occurs mainly in the mitochondria, but there also exists an alternative synthesis route for CDP-diacylglycerol that takes place in the endoplasmic reticulum. This second route may supplement this pathway. All membrane-localized enzymes are coloured dark green in the image. First, dihydroxyacetone phosphate (or glycerone phosphate) from glycolysis is used by the cytosolic enzyme glycerol-3-phosphate dehydrogenase [NAD(+)] to synthesize sn-glycerol 3-phosphate. Second, the mitochondrial outer membrane enzyme glycerol-3-phosphate acyltransferase esterifies an acyl-group to the sn-1 position of sn-glycerol 3-phosphate to form 1-acyl-sn-glycerol 3-phosphate (lysophosphatidic acid or LPA). Third, the enzyme 1-acyl-sn-glycerol-3-phosphate acyltransferase converts LPA into phosphatidic acid (PA or 1,2-diacyl-sn-glycerol 3-phosphate) by esterifying an acyl-group to the sn-2 position of the glycerol backbone. PA is then transferred to the inner mitochondrial membrane to continue cardiolipin synthesis. Fourth, magnesium-dependent phosphatidate cytidylyltransferase catalyzes the conversion of PA into CDP-diacylglycerol. Fifth, CDP-diacylglycerol--glycerol-3-phosphate 3-phosphatidyltransferase synthesizes phosphatidylglycerophosphate (PGP). Sixth, phosphatidylglycerophosphatase and protein-tyrosine phosphatase dephosphorylates PGP to form phosphatidylglycerol (PG). Last, cardiolipin synthase catalyzes the synthesis of cardiolipin by transferring a phosphatidyl group from a second CDP-diacylglycerol to PG. It requires a divalent metal cation cofactor. Newly synthesized cardiolipins undergo remodeling, a process carried out by the enzyme tafazzin. A mutated tafazzin gene disrupts this post-synthetic remodeling and causes Barth syndrome (BTHS), an X-linked human disease (PMID: 16973164). BTHS patients seem to lack acyl specificity and consequently, many potential cardiolipin species can exist (PMID: 16226238).

Steps:
1. NADH + Dihydroxyacetone phosphate + Hydrogen Ion => NAD + Glycerol 3-phosphate; enzyme: Glycerol-3-phosphate dehydrogenase [NAD(+)], cytoplasmic (GPD1)
2. Anteisotridecanoyl-CoA + Glycerol 3-phosphate => Coenzyme A + LPA(a-13:0/0:0); enzyme: Glycerol-3-phosphate acyltransferase 1, mitochondrial (GPAM)
3. Anteisopentacosanoyl-CoA + LPA(a-13:0/0:0) => Coenzyme A + PA(a-13:0/a-25:0); enzyme: 1-acyl-sn-glycerol-3-phosphate acyltransferase epsilon (AGPAT5)
4. Cytidine triphosphate + PA(a-13:0/a-25:0) => CDP-DG(a-13:0/a-25:0) + Pyrophosphate; enzyme: Phosphatidate cytidylyltransferase 2 (CDS2); EC 2.7.7.41
5. CDP-DG(a-13:0/a-25:0) + Glycerol 3-phosphate => PGP(a-13:0/a-25:0) + Cytidine monophosphate; enzyme: CDP-diacylglycerol--glycerol-3-phosphate 3-phosphatidyltransferase, mitochondrial (PGS1); EC 2.7.8.5
6. PGP(a-13:0/a-25:0) + Water => PG(a-13:0/a-25:0) + Phosphate; enzyme: Phosphatidylglycerophosphatase and protein-tyrosine phosphatase 1 (PTPMT1)
7. PG(a-13:0/a-25:0) + CDP-DG(a-17:0/i-16:0) => Cytidine monophosphate + CL(a-13:0/a-25:0/a-17:0/i-16:0); enzyme: Cardiolipin synthase (CRLS1)

Linked pathways:
Glycolysis via Dihydroxyacetone phosphate

Proteins:
Phosphatidate cytidylyltransferase 2 (CDS2, O95674); Cardiolipin synthase (CRLS1, Q9UJA2); CDP-diacylglycerol--glycerol-3-phosphate 3-phosphatidyltransferase, mitochondrial (PGS1, Q32NB8); Glycerol-3-phosphate acyltransferase 1, mitochondrial (GPAM, Q9HCL2); Glycerol-3-phosphate dehydrogenase [NAD(+)], cytoplasmic (GPD1, P21695); Phosphatidylglycerophosphatase and protein-tyrosine phosphatase 1 (PTPMT1, Q8WUK0); 1-acyl-sn-glycerol-3-phosphate acyltransferase epsilon (AGPAT5, Q9NUQ2)

Metabolites:
Anteisopentacosanoyl-CoA; Anteisotridecanoyl-CoA; CDP-DG(a-13:0/a-25:0); CDP-DG(a-17:0/i-16:0); CL(a-13:0/a-25:0/a-17:0/i-16:0); Coenzyme A; Cytidine monophosphate; Cytidine triphosphate; Dihydroxyacetone phosphate; Glycerol 3-phosphate; Hydrogen Ion; LPA(a-13:0/0:0); NAD; NADH; PA(a-13:0/a-25:0); PG(a-13:0/a-25:0); PGP(a-13:0/a-25:0); Phosphate; Pyrophosphate; Water

References:
PMID 16678169, PMID 21173190, PMID 22409430, PMID 18238778, PMID 16460752, PMID 24549054, PMID 7772607, PMID 14702039, PMID 17974005